One subsystem of MG1363_20190628 (pcLactis), a genome-scale metabolic model of Lactococcus cremoris subsp. cremoris MG1363: 15 reactions and 14 genes.

reaction | equation | compartment | EC | gene rule | PMID
Galactofuranosyltransferase (LPS O16 antigen biosynthesis) | UDP-D-galacto-1,4-furanose + Glucosyl-O-acetyl-rhamanosyl-N-acetylglucosamyl-undecaprenyl diphosphate -> UDP + Galactofuranosyl-glucosyl-O-acetyl-rhamanosyl-N-acetylglucosamyl-undecaprenyl diphosphate + H | cytosol | - | llmg_0223 | -
mevalonate kinase | R Mevalonate + ATP -> ADP + H + R 5 Phosphomevalonate | cytosol | 2.7.1.36 | mvk [llmg_0425] | -
Hydroxymethylglutaryl CoA reductase | 2 NADP+ + R Mevalonate + Coenzyme_A <-> 2 Nicotinamide adenine dinucleotide phosphate reduced + Hydroxymethylglutaryl_CoA + 2 H | cytosol | 1.1.1.34 | mvaA [llmg_0931] | -
Hydroxymethylglutaryl CoA synthase | H + Hydroxymethylglutaryl_CoA + Coenzyme_A <-> Acetyl_CoA + Acetoacetyl_CoA + H2O | cytosol | 2.3.3.10 | hmcM [llmg_0929] | -
isopentenyl diphosphate D isomerase | Isopentenyl_diphosphate <-> Dimethylallyl_diphosphate | cytosol | 5.3.3.2 | fni [llmg_0428] | -
dimethylallyltranstransferase | Isopentenyl_diphosphate + Dimethylallyl_diphosphate -> Diphosphate + Geranyl_diphosphate | cytosol | 2.5.1.1 | ispA [llmg_1689] | -
geranyltranstransferase | Geranyl_diphosphate + Isopentenyl_diphosphate -> Diphosphate + Farnesyl_diphosphate | cytosol | 2.5.1.10 | ispA [llmg_1689] | -
prenyl transferase | Farnesyl_diphosphate + 4 Isopentenyl_diphosphate -> all trans Heptaprenyl diphosphate + 4 Diphosphate | cytosol | - | llmg_0196 | -
Undecaprenyl diphosphate synthase | Farnesyl_diphosphate + 8 Isopentenyl_diphosphate -> 8 Diphosphate + Undecaprenyl_diphosphate | cytosol | 2.5.1.31 | uppS [llmg_2415] and ispB [llmg_1110] | -
sedoheptulose 7 phosphate isomerase | Sedoheptulose 7 phosphate <-> D Glycero D manno heptose 7 phosphate | cytosol | 5.3.1.28 | gmhA [llmg_2346] | -
1 2 diacylglycerol 3 glucosyltransferase Lactis specific | 2 UDPglucose + 0.01 1 2 diacylglycerol lactis specific -> 2 UDP + 0.01 diglucosyl 1 2 diacylglycerol + 2 H | cytosol | - | llmg_2420 and llmg_2421 | -
glycerol 3 phosphate dehydrogenase FAD | sn Glycerol 3 phosphate + FAD <-> FADH2 + Dihydroxyacetone_phosphate | cytosol | 1.1.99.5, 1.1.5.3 | glpD [llmg_1098] | -
glycerol 3 phosphate dehydrogenase NADP | sn Glycerol 3 phosphate + NADP+ <-> Nicotinamide adenine dinucleotide phosphate reduced + H + Dihydroxyacetone_phosphate | cytosol | 1.1.1.94 | gpsA [llmg_1114] | -
glycerol 3 phosphate dehydrogenase NAD | H + Dihydroxyacetone_phosphate + Nicotinamide adenine dinucleotide reduced <-> sn Glycerol 3 phosphate + NAD+ | cytosol | 1.1.1.94, 1.1.1.8 | gpsA [llmg_1114] | -
glycerol 3 phosphate dehydrogenase menaquinone 7 | sn Glycerol 3 phosphate + Menaquinone_7 -> Menaquinol_7 + Dihydroxyacetone_phosphate | cytosol | - | glpD [llmg_1098] | -

Genes: llmg_0196, llmg_0223, glpD, mvk, ispA, hmcM, mvaA, fni, gpsA, gmhA, uppS, ispB, llmg_2420, llmg_2421

Subsystem: Lipid metabolism